Ubiquinone and other terpenoid-quinone biosynthesis in Helicobacter pylori oki102
Subsystem of 1382920.3 (emmamglass/PATHGENN), a genome-scale metabolic model of Helicobacter pylori oki102. It holds 18 reactions and 12 genes.
The model file names no subsystems; reactions are grouped by the subsystem or pathway that their identifiers have in BiGG, VMH, KEGG or MetaCyc, so a group may be only a fragment of its pathway.
Identifiers like hcn:HPB14_07135 are KEGG genes, often of other species, which seem to stand in for this genome's matching genes.

1. R08774, EC 2.1.1.201
   2-Polyprenyl-6-methoxy-1,4-benzoquinone + S-Adenosyl-L-methionine <-> 2-Polyprenyl-3-methyl-6-methoxy-1,4-benzoquinone + S-Adenosyl-homocysteine + H+  (cytosol)
   Genes: hcn:HPB14_07135 or ccha:ELD05_13145

2. S-Adenosyl-L-Methione:Demethylmenaquinone Methyltransferase, EC 2.1.1.163
   2dmmq7 + S-Adenosyl-L-methionine <-> S-Adenosyl-homocysteine + H+ + mql7  (cytosol)
   Genes: hcn:HPB14_07135 or ccha:ELD05_13145

3. S-adenosyl-L-methione:demethylmenaquinol methyltransferase, EC 2.1.1.163
   Demethylmenaquinol + S-Adenosyl-L-methionine <-> S-Adenosyl-homocysteine + H+ + Menaquinol  (cytosol)
   Genes: hcn:HPB14_07135 or ccha:ELD05_13145

4. R05614, EC 2.1.1.64
   2-Octaprenyl-3-methyl-5-hydroxy-6-methoxy-1,4-benzoquinone + S-Adenosyl-L-methionine <-> Ubiquinone-8 + S-Adenosyl-homocysteine + 3 H+  (cytosol)
   Genes: tig:THII_0670

5. S-Adenosyl-L-Methionine:3-(All-Trans-Octaprenyl)Benzene-1,2-Diol 2-O-Methyltransferase, EC 2.1.1.222
   2-Octaprenyl-6-hydroxyphenol + S-Adenosyl-L-methionine <-> 2-Octaprenyl-6-methoxyphenol + S-Adenosyl-homocysteine + H+  (cytosol)
   Genes: tig:THII_0670

6. S-Adenosyl-L-Methionine:3-Polyprenylcatechol 1-O-Methyltransferase;, EC 2.1.1.-, 2.1.1.222
   3-Polyprenylcatechol + S-Adenosyl-L-methionine <-> 2-Polyprenyl-6-methoxyphenol + S-Adenosyl-homocysteine + H+  (cytosol)
   Genes: tig:THII_0670

7. R08781, EC 2.1.1.114, 2.1.1.64
   2-Polyprenyl-3-methyl-5-hydroxy-6-methoxy-1,4-benzoquinone + S-Adenosyl-L-methionine <-> S-Adenosyl-homocysteine + Q  (cytosol)
   Genes: tig:THII_0670

8. Nadh:Menaquinone Oxidoreductase, EC 1.6.5.2
   NADH + H+ + mql7 <-> NAD + Menaquinol  (cytosol)
   Genes: nfl:COO91_09406

9. rxn03397_c, EC 2.1.1.201
   2-Octaprenyl-6-methoxy-1,4-benzoquinone + S-Adenosyl-L-methionine -> 2-Octaprenyl-3-methyl-6-methoxy-1,4-benzoquinone + S-Adenosyl-homocysteine + H+  (cytosol)
   Genes: hcn:HPB14_07135 or ccha:ELD05_13145

10. rxn04674, EC 2.1.1.163
   Demethylphylloquinone + S-Adenosyl-L-methionine -> Vitamin K1 + S-Adenosyl-homocysteine + H+  (cytosol)
   Genes: hcn:HPB14_07135 or ccha:ELD05_13145

11. 4-Hydroxybenzoyl-CoA hydrolase, EC 3.1.2.23
   4-Hydroxybenzoyl-CoA + H2O -> 4-Hydroxybenzoate + CoA + H+  (cytosol)
   Genes: ebh:BSEPE_1076

12. All-Trans-Octaprenyl-Diphosphate:4-Hydroxybenzoate 3-Octaprenyltransferase, EC 2.5.1.-, 2.5.1.39
   Farnesylfarnesylgeraniol + 4-Hydroxybenzoate -> 3-Octaprenyl-4-hydroxybenzoate + PPi + H+  (cytosol)
   Genes: hpyb:HPOKI102_00460

13. Polyisopentenylpyrolinate:4-hydroxybenzoate nonaprenyltransferase, EC 2.5.1.-, 2.5.1.39
   Polyprenyl diphosphate + 4-Hydroxybenzoate <-> PPi + H+ + 4-Hydroxy-3-polyprenylbenzoate  (cytosol)
   Genes: hpyb:HPOKI102_00460

14. 4-hydroxy-3-polyprenylbenzoate carboxy-lyase, EC 4.1.1.-
   2-Polyprenylphenol + CO2 <-> 4-Hydroxy-3-polyprenylbenzoate + H+  (cytosol)
   Genes: hpyb:HPOKI102_05555 or heq:HPF32_1363

15. R08588, EC 1.21.-.-
   Dehypoxanthine futalosine -> Cyclic de-hypoxanthine futalosine + 2 H+  (cytosol)
   Genes: hpyb:HPOKI102_03730 or saf:SULAZ_1656

16. RXN-2562, EC 2.1.1.95
   delta-Tocopherol + S-Adenosyl-L-methionine -> beta-Tocopherol + S-Adenosyl-homocysteine + H+  (cytosol)
   Genes: moc:BB934_00915

17. S-adenosyl-L-methionine:gamma-tocopherol 5-O-methyltransferase, EC 2.1.1.95
   gamma-Tocopherol + S-Adenosyl-L-methionine -> Vitamin E + S-Adenosyl-homocysteine + H+  (cytosol)
   Genes: moc:BB934_00915

18. Tyrosine Transaminase, EC 2.6.1.1, 2.6.1.5, 2.6.1.57
   L-Tyrosine + 2-Oxoglutarate <-> p-hydroxyphenylpyruvate + L-Glutamate  (cytosol)
   Genes: hpyb:HPOKI102_03655

Genes: hcn:HPB14_07135, ccha:ELD05_13145, nfl:COO91_09406, ebh:BSEPE_1076, hpyb:HPOKI102_03730, saf:SULAZ_1656, moc:BB934_00915, tig:THII_0670, hpyb:HPOKI102_05555, heq:HPF32_1363, hpyb:HPOKI102_00460, hpyb:HPOKI102_03655